AGORA2 Bacillus cereus F837: Butanoate metabolism
Organism: Bacillus cereus F837
12 reactions and 23 genes.

reaction | equation | compartment | EC | gene rule | PMID
Acetyl-CoA:acetoacetyl-CoA transferase, reversible | Acetoacetyl-CoA + Acetate <-> Acetoacetate + Acetyl-CoA | cytosol | 2.8.3.8 | BCF_RS11315 and BCF_RS11310 | -
(R)-3-Hydroxybutanoate:NAD+ oxidoreductase | (R)-3-hydroxybutyrate + NAD+ <-> Acetoacetate + H+ + NADH | cytosol | 1.1.1.30 | BCF_RS19655 or WP_000258436.1 | -
acetoin dehydrogenase complex | (R)-Acetoin + CoA + NAD+ <-> Acetaldehyde + Acetyl-CoA + H+ + NADH | cytosol | 2.3.1.190 | BCF_RS13330 and BCF_RS13325 and BCF_RS13320 and BCF_RS13315 | -
Acetyl-CoA:butyrate-CoA transferase, reversible | Acetate + Butanoyl-CoA <-> Acetyl-CoA + Butyrate | cytosol | 2.8.3.8 | BCF_RS11310 and BCF_RS11315 | -
Butyrate kinase, reversible | ATP + Butyrate <-> ADP + Butanoyl phosphate | cytosol | 2.7.2.7 | WP_000115773.1 or BCF_RS20330 | -
acetolactate decarboxylase | (S)-2-Acetolactate + H+ -> (R)-Acetoin + CO2 | cytosol | 4.1.1.5 | WP_000215034.1 or BCF_RS04470 | -
R R butanediol dehydrogenase | R R 2 3 Butanediol + NAD+ <-> (R)-Acetoin + H+ + NADH | cytosol | 1.1.1.4 | BCF_RS03430 | -
Hydroxymethylglutaryl-CoA lyase | Hydroxymethylglutaryl-CoA -> Acetoacetate + Acetyl-CoA | cytosol | 4.1.3.4 | BCF_RS12560 or WP_000775426.1 | -
acetoacetyl-CoA reductase reversible | Acetoacetyl-CoA + H+ + NADPH -> (S)-3-hydroxybutanoyl-CoA(4-) + NADP+ | cytosol | - | (BCF_RS26390 or WP_000538860.1) or (BCF_RS26390 or WP_000538860.1) | -
(S,S)-Butane-2,3-diol:NAD+ oxidoreductase | (S,S)-2,3-Butanediol + NAD+ <-> (S)-Acetoin + H+ + NADH | cytosol | 1.1.1.76 | BCF_RS03430 | -
acyl-CoA dehydrogenase (butanoyl-CoA) | crotonoyl-CoA(4-) + H+ + NADH <-> Butanoyl-CoA + NAD+ | cytosol | 1.3.8.1 | BCF_RS26385 or BCF_RS24770 or BCF_RS11540 or BCF_RS26380 or BCF_RS14825 | -
acyl-CoA dehydrogenase (butanoyl-CoA) | Butanoyl-CoA + FAD -> crotonoyl-CoA(4-) + FADH2 | cytosol | - | BCF_RS12545 | -